Cyanoamino acid metabolism in Gardnerella vaginalis (strain 409-05)
Subsystem of Path2Models BMID000000140831, a genome-scale metabolic model of Gardnerella vaginalis (strain 409-05). It holds 3 reactions and 2 genes.
The model assigns no subsystems; reactions are grouped by the KEGG pathway of their KEGG reaction, so a group may be only a fragment of its pathway. Arrows are two-way because the pipeline did not curate directions.

1. 5,10-Methylenetetrahydrofolate:glycine hydroxymethyltransferase, EC 2.1.2.1
   (6R)-5,10-methylenetetrahydrofolate + H2O + glycine <=> L-serine + (6S)-5,6,7,8-tetrahydrofolate  (intracellular)

2. L-aspartate:ammonia ligase (AMP-forming), EC 6.3.1.1, 6.3.5.4
   H(+) + diphosphate(3-) + AMP + L-asparagine zwitterion <=> NH4(+) + ATP + L-aspartate(1-)  (intracellular)
   Genes: HMPREF0424_0474 or MetaCyc_GJPT_475_MONOMER

3. L-Asparagine amidohydrolase, EC 3.5.1.1, 3.5.1.38, 3.5.5.4
   NH4(+) + L-aspartate(1-) <=> L-asparagine zwitterion + H2O  (intracellular)
   Genes: HMPREF0424_0474